PWY-8328 in an organism or community that the file does not name
Subsystem of Cecum.out.p_ctg.gfa.seq.fa.len.linear.fa.bin.510 (ParkinsonLab/ChickenGIT_modeling), a genome-scale metabolic model of an organism or community that the file does not name. It holds 3 reactions.

1. Acetate:CoA ligase (AMP-forming) (rxn00175_c0), EC 6.2.1.1
   ATP + CoA + Acetate → PPi + H+ + AMP + Acetyl-CoA  (cytosol)

2. ATP:acetate adenylyltransferase (rxn00226_c0), EC 6.2.1.1
   ATP + Acetate → PPi + Acetyl adenylate  (cytosol)

3. acetyl adenylate:CoA acetyltransferase (rxn00176_c0), EC 6.2.1.1
   CoA + Acetyl adenylate → H+ + AMP + Acetyl-CoA  (cytosol)